Pathway: Metabolic pathways - Pseudodesulfovibrio indicus (part 4 of 4)
KEGG pathway dej01100
Organism: Pseudodesulfovibrio indicus (Prokaryotes > Bacteria > Thermodesulfobacteriota > Pseudodesulfovibrio)
The steps and any description are KEGG's general ones. This genome's genes are matched to them by orthology.
Only part of this genome's gene assignments is listed here.

## Further reactions
AMP <=> Adenosine. ATP + Adenosine <=> ADP + AMP (R00185, EC 2.7.1.20). Catalysed by adenosine kinase: AWY79_11305.
Adenosine <=> Adenine. Adenosine + Orthophosphate <=> Adenine + alpha-D-Ribose 1-phosphate (R01561, EC 2.4.2.1). Catalysed by purine-nucleoside phosphorylase: AWY79_13760; purine-nucleoside/S-methyl-5'-thioadenosine phosphorylase / adenosine deaminase: AWY79_01100; purine/pyrimidine-nucleoside phosphorylase: AWY79_17260.
AMP <=> Adenine. AMP + Diphosphate <=> Adenine + 5-Phospho-alpha-D-ribose 1-diphosphate (R00190, EC 2.4.2.7). Catalysed by adenine phosphoribosyltransferase: AWY79_11785.
P1,P4-Bis(5'-adenosyl)tetraphosphate <=> ADP. ADP + ATP <=> Orthophosphate + P1,P4-Bis(5'-adenosyl)tetraphosphate (R00126, EC 2.7.7.53). Catalysed by ATP adenylyltransferase: AWY79_12030.
ATP <=> AMP. ATP + H2O <=> AMP + Diphosphate (R00087, EC 3.6.1.9). Catalysed by nucleoside triphosphate diphosphatase: AWY79_13855.
ATP <=> 3',5'-Cyclic AMP. ATP <=> 3',5'-Cyclic AMP + Diphosphate (R00089, EC 4.6.1.1). Catalysed by adenylate cyclase: AWY79_00535, AWY79_02225, AWY79_07650, AWY79_11550, AWY79_16450; adenylate cyclase, class 1: AWY79_08610; adenylate cyclase, class 2: AWY79_13040.
dATP <=> dADP. dATP + Pyruvate <=> dADP + Phosphoenolpyruvate (R01138, EC 2.7.1.40). Catalysed by pyruvate kinase: AWY79_05910.
dADP <=> dAMP. ATP + dAMP <=> ADP + dADP (R01547, EC 2.7.4.3). Catalysed by adenylate kinase: AWY79_11955.
dAMP <=> Deoxyadenosine. dAMP + H2O <=> Deoxyadenosine + Orthophosphate (R02088, EC 3.1.3.5). Catalysed by 5'/3'-nucleotidase: AWY79_12655; 5'-nucleotidase / UDP-sugar diphosphatase: AWY79_17270.
Deoxyadenosine <=> Adenine. Deoxyadenosine + Orthophosphate <=> Adenine + 2-Deoxy-D-ribose 1-phosphate (R02557, EC 2.4.2.1). Catalysed by purine-nucleoside phosphorylase: AWY79_13760.
ATP <=> dATP. ATP + Formate <=> dATP + CO2 + H2O (R11634, EC 1.1.98.6). Catalysed by ribonucleoside-triphosphate reductase (formate): AWY79_15365.
1-(5'-Phosphoribosyl)-5-amino-4-imidazolecarboxamide <=> 5-Amino-4-imidazolecarboxyamide. 1-(5'-Phosphoribosyl)-5-amino-4-imidazolecarboxamide + Diphosphate <=> 5-Amino-4-imidazolecarboxyamide + 5-Phospho-alpha-D-ribose 1-diphosphate (R04378, EC 2.4.2.7). Catalysed by adenine phosphoribosyltransferase: AWY79_11785.
Hypoxanthine <=> Deoxyinosine. Deoxyinosine + Orthophosphate <=> Hypoxanthine + 2-Deoxy-D-ribose 1-phosphate (R02748, EC 2.4.2.1). Catalysed by purine-nucleoside phosphorylase: AWY79_13760.
IMP <=> Hypoxanthine. IMP + Diphosphate <=> Hypoxanthine + 5-Phospho-alpha-D-ribose 1-diphosphate (R01132, EC 2.4.2.8). Catalysed by hypoxanthine phosphoribosyltransferase: AWY79_01660.
2-Oxobutanoate <=> Propanoyl-CoA. 2 Oxidized ferredoxin + 2-Oxobutanoate + CoA <=> 2 Reduced ferredoxin + Propanoyl-CoA + CO2 + 2 H+ (R01199, EC 1.2.7.1). Catalysed by pyruvate ferredoxin oxidoreductase alpha subunit: porA; pyruvate ferredoxin oxidoreductase beta subunit: AWY79_02095; pyruvate ferredoxin oxidoreductase delta subunit: AWY79_02105; pyruvate ferredoxin oxidoreductase gamma subunit: AWY79_02110.
alpha-D-Glucose <=> D-Fructose (R00878, EC 5.3.1.5). Catalysed by xylose isomerase: AWY79_16605.
D-Fructose 1-phosphate <=> Glycerone phosphate. D-Fructose 1-phosphate <=> Glycerone phosphate + D-Glyceraldehyde (R02568, EC 4.1.2.13). Catalysed by fructose-bisphosphate aldolase, class II: AWY79_06140; fructose-bisphosphate aldolase, class I: AWY79_03685; fructose-bisphosphate aldolase / 2-amino-3,7-dideoxy-D-threo-hept-6-ulosonate synthase: AWY79_10300, AWY79_15685.
alpha-D-Glucose <=> beta-D-Glucose (R01602, EC 5.1.3.3). Catalysed by aldose 1-epimerase: AWY79_17230.
beta-D-Glucose <=> beta-D-Glucose 6-phosphate. ATP + beta-D-Glucose <=> ADP + beta-D-Glucose 6-phosphate (R01600, EC 2.7.1.2). Catalysed by glucokinase: AWY79_11395.
CTP <=> CMP. CTP + H2O <=> CMP + Diphosphate (R00515, EC 3.6.1.9). Catalysed by nucleoside triphosphate diphosphatase: AWY79_13855.
CMP <=> Cytidine. CMP + H2O <=> Cytidine + Orthophosphate (R00511, EC 3.1.3.5). Catalysed by 5'/3'-nucleotidase: AWY79_12655; 5'-nucleotidase / UDP-sugar diphosphatase: AWY79_17270.
Cytidine <=> Cytosine. Cytidine + Orthophosphate <=> Cytosine + alpha-D-Ribose 1-phosphate (R02296, EC 2.4.2.2). Catalysed by purine/pyrimidine-nucleoside phosphorylase: AWY79_17260.
dUDP <=> dUMP. ATP + dUMP <=> ADP + dUDP (R02098, EC 2.7.4.9). Catalysed by dTMP kinase: AWY79_12665.
dUMP <=> dCMP. dCMP + H2O <=> dUMP + Ammonia (R01663, EC 3.5.4.12). Catalysed by dCMP deaminase: AWY79_05685.
dUTP <=> UTP. UTP + Formate <=> dUTP + CO2 + H2O (R11635, EC 1.1.98.6). Catalysed by ribonucleoside-triphosphate reductase (formate): AWY79_15365.
CTP <=> dCTP. CTP + Formate <=> dCTP + CO2 + H2O (R11636, EC 1.1.98.6). Catalysed by ribonucleoside-triphosphate reductase (formate): AWY79_15365.
L-Serine <=> Dehydroalanine. L-Serine <=> Dehydroalanine + H2O (R00590, EC 4.3.1.17). Catalysed by L-serine dehydratase: AWY79_13590.
L-Serine <=> 5,10-Methylenetetrahydromethanopterin. L-Serine + 5,6,7,8-Tetrahydromethanopterin <=> 5,10-Methylenetetrahydromethanopterin + Glycine + H2O (R09099, EC 2.1.2.1). Catalysed by glycine hydroxymethyltransferase: glyA.
Chitobiose <=> N-Acetyl-D-glucosamine. Chitobiose + H2O <=> 2 N-Acetyl-D-glucosamine (R00022, EC 3.2.1.52). Catalysed by beta-N-acetylhexosaminidase: AWY79_15430.
alpha-D-Ribose 1-phosphate <=> D-Ribose 5-phosphate (R01057, EC 5.4.2.2, 5.4.2.7). Catalysed by phosphopentomutase: AWY79_02280; phosphomannomutase / phosphoglucomutase: AWY79_07460.
UMP <=> UTP. UTP + H2O <=> UMP + Diphosphate (R00662, EC 3.6.1.9). Catalysed by nucleoside triphosphate diphosphatase: AWY79_13855.
UMP <=> Uridine. UMP + H2O <=> Uridine + Orthophosphate (R00963, EC 3.1.3.5). Catalysed by 5'/3'-nucleotidase: AWY79_12655; 5'-nucleotidase / UDP-sugar diphosphatase: AWY79_17270.
UMP <=> Uracil. UMP + Diphosphate <=> Uracil + 5-Phospho-alpha-D-ribose 1-diphosphate (R00966, EC 2.4.2.9). Catalysed by uracil phosphoribosyltransferase: upp (AWY79_15100).
Thiamin diphosphate <=> Thiamin triphosphate. Thiamin diphosphate + ADP <=> Thiamin triphosphate + AMP (R11319, EC 2.7.4.3). Catalysed by adenylate kinase: AWY79_11955.
Inositol 1-phosphate <=> myo-Inositol. Inositol 1-phosphate + H2O <=> myo-Inositol + Orthophosphate (R01185, EC 3.1.3.25). Catalysed by myo-inositol-1(or 4)-monophosphatase: AWY79_12120.
L-Aspartate 4-semialdehyde <=> L-Homocysteine. Hydrogen sulfide + L-Aspartate 4-semialdehyde + 2 Reduced ferredoxin + 2 H+ <=> L-Homocysteine + H2O + 2 Oxidized ferredoxin (R12505, EC 2.8.1.16). Catalysed by L-aspartate semialdehyde sulfurtransferase: AWY79_02770.
meso-2,6-Diaminoheptanedioate <=> UDP-N-acetylmuramoyl-L-alanyl-gamma-D-glutamyl-meso-2,6-diaminopimelate. ATP + UDP-N-acetylmuramoyl-L-alanyl-D-glutamate + meso-2,6-Diaminoheptanedioate <=> ADP + Orthophosphate + UDP-N-acetylmuramoyl-L-alanyl-gamma-D-glutamyl-meso-2,6-diaminopimelate (R02788, EC 6.3.2.13). Catalysed by UDP-N-acetylmuramoyl-L-alanyl-D-glutamate--2,6-diaminopimelate ligase: AWY79_05885.
UDP-N-acetylmuramoyl-L-alanyl-gamma-D-glutamyl-meso-2,6-diaminopimelate <=> UDP-N-acetylmuramoyl-L-alanyl-D-glutamyl-6-carboxy-L-lysyl-D-alanyl-D-alanine. ATP + UDP-N-acetylmuramoyl-L-alanyl-gamma-D-glutamyl-meso-2,6-diaminopimelate + D-Alanyl-D-alanine <=> ADP + Orthophosphate + UDP-N-acetylmuramoyl-L-alanyl-D-glutamyl-6-carboxy-L-lysyl-D-alanyl-D-alanine (R04617, EC 6.3.2.10). Catalysed by UDP-N-acetylmuramoyl-tripeptide--D-alanyl-D-alanine ligase: AWY79_05880.
UDP-N-acetylmuramoyl-L-alanyl-D-glutamyl-6-carboxy-L-lysyl-D-alanyl-D-alanine <=> Undecaprenyl-diphospho-N-acetylmuramoyl-L-alanyl-D-glutamyl-meso-2,6-diaminopimeloyl-D-alanyl-D-alanine. UDP-N-acetylmuramoyl-L-alanyl-D-glutamyl-6-carboxy-L-lysyl-D-alanyl-D-alanine + di-trans,poly-cis-Undecaprenyl phosphate <=> UMP + Undecaprenyl-diphospho-N-acetylmuramoyl-L-alanyl-D-glutamyl-meso-2,6-diaminopimeloyl-D-alanyl-D-alanine (R05630, EC 2.7.8.13). Catalysed by phospho-N-acetylmuramoyl-pentapeptide-transferase: mraY (AWY79_05875).
Undecaprenyl-diphospho-N-acetylmuramoyl-L-alanyl-D-glutamyl-meso-2,6-diaminopimeloyl-D-alanyl-D-alanine <=> Undecaprenyl-diphospho-N-acetylmuramoyl-(N-acetylglucosamine)-L-alanyl-D-glutamyl-meso-2,6-diaminopimeloyl-D-alanyl-D-alanine. Undecaprenyl-diphospho-N-acetylmuramoyl-L-alanyl-D-glutamyl-meso-2,6-diaminopimeloyl-D-alanyl-D-alanine + UDP-N-acetyl-alpha-D-glucosamine <=> Undecaprenyl-diphospho-N-acetylmuramoyl-(N-acetylglucosamine)-L-alanyl-D-glutamyl-meso-2,6-diaminopimeloyl-D-alanyl-D-alanine + UDP (R05032, EC 2.4.1.227). Catalysed by UDP-N-acetylglucosamine--N-acetylmuramyl-(pentapeptide) pyrophosphoryl-undecaprenol N-acetylglucosamine transferase: AWY79_05860.
UDP-glucose <=> D-Glucose 1-phosphate. UDP-glucose + H2O <=> UMP + D-Glucose 1-phosphate (R00287, EC 3.6.1.9). Catalysed by nucleoside triphosphate diphosphatase: AWY79_13855.
L-Arabinose <=> L-Ribulose (R01761, EC 5.3.1.4). Catalysed by L-arabinose isomerase: AWY79_16095.
O-Succinyl-L-homoserine <=> 2-Oxobutanoate. O-Succinyl-L-homoserine + H2O <=> 2-Oxobutanoate + Succinate + Ammonia (R00999, EC 2.5.1.48). Catalysed by cystathionine gamma-synthase: AWY79_03740.
O-Succinyl-L-homoserine <=> L-Homocysteine. O-Succinyl-L-homoserine + Hydrogen sulfide <=> L-Homocysteine + Succinate (R01288, EC 2.5.1.48). Catalysed by cystathionine gamma-synthase: AWY79_03740.
3-Hydroxyanthranilate <=> Cinnavalininate. 2 3-Hydroxyanthranilate + 4 Oxygen <=> Cinnavalininate + 2 Superoxide + 2 Hydrogen peroxide + 2 H+ (R02670, EC 1.11.1.6). Catalysed by catalase: AWY79_00975.
Nicotinate D-ribonucleotide <=> Deamino-NAD+. Deamino-NAD+ + H2O <=> AMP + Nicotinate D-ribonucleotide (R03004, EC 3.6.1.9). Catalysed by nucleoside triphosphate diphosphatase: AWY79_13855.
Nicotinate D-ribonucleotide <=> Nicotinate D-ribonucleoside. Nicotinate D-ribonucleotide + H2O <=> Nicotinate D-ribonucleoside + Orthophosphate (R03346, EC 3.1.3.5). Catalysed by 5'/3'-nucleotidase: AWY79_12655; 5'-nucleotidase / UDP-sugar diphosphatase: AWY79_17270.
Nicotinate D-ribonucleoside <=> Nicotinate. Nicotinate D-ribonucleoside + Orthophosphate <=> Nicotinate + alpha-D-Ribose 1-phosphate + H+ (R02295, EC 2.4.2.1). Catalysed by purine-nucleoside phosphorylase: AWY79_13760.
dGDP <=> dGTP. dGTP + Pyruvate <=> dGDP + Phosphoenolpyruvate (R01858, EC 2.7.1.40). Catalysed by pyruvate kinase: AWY79_05910.
dGDP <=> dGMP. ATP + dGMP <=> ADP + dGDP (R02090, EC 2.7.4.8). Catalysed by guanylate kinase: AWY79_14980.
Formate <=> CO2. Formate + NAD+ <=> H+ + CO2 + NADH (R00519, EC 1.17.1.9). Catalysed by formate dehydrogenase iron-sulfur subunit: AWY79_06520.
Formate <=> CO2. Formate + Coenzyme F420 <=> CO2 + Reduced coenzyme F420 (R10797, EC 1.17.98.3). Catalysed by formate dehydrogenase (coenzyme F420) beta subunit: AWY79_07305.
Indole <=> L-Tryptophan. L-Serine + Indole <=> L-Tryptophan + H2O (R00674, EC 4.2.1.20). Catalysed by tryptophan synthase alpha chain: AWY79_15740; tryptophan synthase beta chain: AWY79_15735; tryptophan synthase beta chain: AWY79_15440.
Thymine <=> Thymidine. Thymidine + Orthophosphate <=> Thymine + 2-Deoxy-D-ribose 1-phosphate (R01570, EC 2.4.2.2). Catalysed by purine/pyrimidine-nucleoside phosphorylase: AWY79_17260.
dTTP <=> dTMP. dTTP + H2O <=> dTMP + Diphosphate (R11323, EC 3.6.1.9). Catalysed by nucleoside triphosphate diphosphatase: AWY79_13855.
Thymidine <=> dTMP. dTMP + H2O <=> Thymidine + Orthophosphate (R01569, EC 3.1.3.5). Catalysed by 5'/3'-nucleotidase: AWY79_12655; 5'-nucleotidase / UDP-sugar diphosphatase: AWY79_17270.
Starch <=> Dextrin. Starch <=> Dextrin + Maltose (R02112, EC 3.2.1.1). Catalysed by alpha-amylase: AWY79_16360.
Maltodextrin <=> Maltose. Maltodextrin + H2O <=> Maltose (R11262, EC 3.2.1.1). Catalysed by alpha-amylase: AWY79_16360.
Molybdoenzyme molybdenum cofactor <=> Guanylyl molybdenum cofactor. Molybdoenzyme molybdenum cofactor + GTP <=> Guanylyl molybdenum cofactor + Diphosphate (R11581, EC 2.7.7.77). Catalysed by molybdenum cofactor guanylyltransferase: AWY79_02965.
Molybdoenzyme molybdenum cofactor <=> Cytidylyl molybdenum cofactor. Molybdoenzyme molybdenum cofactor + CTP <=> Cytidylyl molybdenum cofactor + Diphosphate (R11582, EC 2.7.7.76). Catalysed by molybdenum cofactor cytidylyltransferase: AWY79_13640.
Propanoate <=> Propanoyl-CoA. ATP + Propanoate + CoA <=> ADP + Orthophosphate + Propanoyl-CoA (R00920, EC 6.2.1.13). Catalysed by acetate---CoA ligase (ADP-forming): AWY79_00355, AWY79_01900, AWY79_02090, AWY79_16000.
Propanoate <=> Propanoyl-CoA. ATP + Propanoate + CoA <=> AMP + Diphosphate + Propanoyl-CoA (R00925, EC 6.2.1.1). Catalysed by acetyl-CoA synthetase: AWY79_00595, AWY79_00980, AWY79_01195.
D-Tagatose 6-phosphate <=> D-Tagatose 1,6-bisphosphate. D-Tagatose 6-phosphate + ATP <=> D-Tagatose 1,6-bisphosphate + ADP (R03236, EC 2.7.1.11). Catalysed by 6-phosphofructokinase 1: AWY79_02845, AWY79_04120.
D-Tagatose 6-phosphate <=> D-Tagatose 1,6-bisphosphate. CTP + D-Tagatose 6-phosphate <=> CDP + D-Tagatose 1,6-bisphosphate (R03237, EC 2.7.1.11). Catalysed by 6-phosphofructokinase 1: AWY79_02845, AWY79_04120.
D-Tagatose 6-phosphate <=> D-Tagatose 1,6-bisphosphate. UTP + D-Tagatose 6-phosphate <=> UDP + D-Tagatose 1,6-bisphosphate (R03238, EC 2.7.1.11). Catalysed by 6-phosphofructokinase 1: AWY79_02845, AWY79_04120.
D-Tagatose 6-phosphate <=> D-Tagatose 1,6-bisphosphate. ITP + D-Tagatose 6-phosphate <=> IDP + D-Tagatose 1,6-bisphosphate (R03239, EC 2.7.1.11). Catalysed by 6-phosphofructokinase 1: AWY79_02845, AWY79_04120.
myo-Inositol 4-phosphate <=> myo-Inositol. myo-Inositol 4-phosphate + H2O <=> myo-Inositol + Orthophosphate (R01186, EC 3.1.3.25). Catalysed by myo-inositol-1(or 4)-monophosphatase: AWY79_12120.
Putrescine <=> 4-Aminobutyraldehyde. Putrescine + 2-Oxoglutarate <=> 4-Aminobutyraldehyde + L-Glutamate (R01155, EC 2.6.1.82). Catalysed by putrescine aminotransferase: AWY79_08750.
3,4-Dihydroxymandelaldehyde <=> 3,4-Dihydroxyphenylethyleneglycol. 3,4-Dihydroxyphenylethyleneglycol + NAD+ <=> 3,4-Dihydroxymandelaldehyde + NADH + H+ (R04880, EC 1.1.1.1). Catalysed by alcohol dehydrogenase: AWY79_01845, AWY79_11170.
N-Methylhydantoin <=> N-Carbamoylsarcosine. ATP + N-Methylhydantoin + 2 H2O <=> ADP + Orthophosphate + N-Carbamoylsarcosine (R03187, EC 3.5.2.14). Catalysed by N-methylhydantoinase A: AWY79_16025.
D-Galactose <=> D-Tagatose (R13545, EC 5.3.1.4). Catalysed by L-arabinose isomerase: AWY79_16095.
sn-Glycerol 3-phosphate <=> Glycerone phosphate. sn-Glycerol 3-phosphate + NAD+ <=> Glycerone phosphate + NADH + H+ (R00842, EC 1.1.1.94). Catalysed by glycerol-3-phosphate dehydrogenase (NAD(P)+): gpsA (AWY79_04935).
sn-Glycerol 3-phosphate <=> Glycerone phosphate. sn-Glycerol 3-phosphate + NADP+ <=> Glycerone phosphate + NADPH + H+ (R00844, EC 1.1.1.94). Catalysed by glycerol-3-phosphate dehydrogenase (NAD(P)+): gpsA.
D-Glucose 6-phosphate <=> D-Glucose. ATP + D-Glucose <=> ADP + D-Glucose 6-phosphate (R00299, EC 2.7.1.2). Catalysed by glucokinase: AWY79_11395.
D-Glucose 6-phosphate <=> D-Fructose 6-phosphate (R00771, EC 5.3.1.9). Catalysed by glucose-6-phosphate isomerase: AWY79_00680.
L-Asparagine <=> L-Aspartate. ATP + L-Aspartate + L-Glutamine + H2O <=> AMP + Diphosphate + L-Asparagine + L-Glutamate (R00578, EC 6.3.5.4). Catalysed by asparagine synthase (glutamine-hydrolysing): AWY79_09240.
ITP <=> IMP. ITP + H2O <=> IMP + Diphosphate (R00720, EC 3.6.1.66). Catalysed by XTP/dITP diphosphohydrolase: AWY79_04300; nucleoside triphosphate diphosphatase: AWY79_13855.
ITP <=> IDP. ATP + IDP <=> ADP + ITP (R00722, EC 2.7.4.6). Catalysed by nucleoside-diphosphate kinase: AWY79_11835.
Ethanol <=> Acetaldehyde. Ethanol + NAD+ <=> Acetaldehyde + NADH + H+ (R00754, EC 1.1.1.1). Catalysed by alcohol dehydrogenase: AWY79_01845, AWY79_11170.
Butanoylphosphate <=> Butanoyl-CoA. Butanoyl-CoA + Orthophosphate <=> CoA + Butanoylphosphate (R01174, EC 2.3.1.19). Catalysed by phosphate butyryltransferase: AWY79_03155.
L-Asparagine <=> 2-Oxosuccinamate. L-Asparagine + 2-Oxo acid <=> 2-Oxosuccinamate + L-Amino acid (R01346, EC 2.6.1.14). Catalysed by asparagine---oxo-acid transaminase: AWY79_00730.
D-Xylose <=> D-Xylulose (R01432, EC 5.3.1.5). Catalysed by xylose isomerase: AWY79_16605.
Deoxycytidine <=> dCMP. dCMP + H2O <=> Deoxycytidine + Orthophosphate (R01664, EC 3.1.3.5). Catalysed by 5'/3'-nucleotidase: AWY79_12655; 5'-nucleotidase / UDP-sugar diphosphatase: AWY79_17270.
Butanoylphosphate <=> Butanoic acid. ATP + Butanoic acid <=> ADP + Butanoylphosphate (R01688, EC 2.7.2.7). Catalysed by butyrate kinase: AWY79_03160.
O-Acetyl-L-homoserine <=> L-Homoserine. Acetyl-CoA + L-Homoserine <=> CoA + O-Acetyl-L-homoserine (R01776, EC 2.3.1.31). Catalysed by homoserine O-acetyltransferase/O-succinyltransferase: metX.
O-Acetyl-L-homoserine <=> L-Homocysteine. O-Acetyl-L-homoserine + Thiosulfate + Thioredoxin + H+ <=> L-Homocysteine + Sulfite + Thioredoxin disulfide + Acetate (R02026). Catalysed by cystathionine gamma-synthase: AWY79_03740.
Nicotinamide-beta-riboside <=> Nicotinamide. Nicotinamide-beta-riboside + Orthophosphate <=> Nicotinamide + alpha-D-Ribose 1-phosphate (R02294, EC 2.4.2.1). Catalysed by purine-nucleoside phosphorylase: AWY79_13760.
Nicotinamide-beta-riboside <=> Nicotinamide D-ribonucleotide. Nicotinamide D-ribonucleotide + H2O <=> Nicotinamide-beta-riboside + Orthophosphate (R02323, EC 3.1.3.5). Catalysed by 5'/3'-nucleotidase: AWY79_12655; 5'-nucleotidase / UDP-sugar diphosphatase: AWY79_17270.
Nicotinamide D-ribonucleotide <=> NAD+. NAD+ + H2O <=> AMP + Nicotinamide D-ribonucleotide (R00103, EC 3.6.1.9). Catalysed by nucleoside triphosphate diphosphatase: AWY79_13855.
Deoxyuridine <=> dUMP. dUMP + H2O <=> Deoxyuridine + Orthophosphate (R02102, EC 3.1.3.5). Catalysed by 5'/3'-nucleotidase: AWY79_12655; 5'-nucleotidase / UDP-sugar diphosphatase: AWY79_17270.
Deoxyuridine <=> Uracil. Deoxyuridine + Orthophosphate <=> Uracil + 2-Deoxy-D-ribose 1-phosphate (R02484, EC 2.4.2.1). Catalysed by purine-nucleoside phosphorylase: AWY79_13760.
beta-D-Fructose 6-phosphate <=> alpha-D-Glucose 6-phosphate. alpha-D-Glucose 6-phosphate <=> beta-D-Fructose 6-phosphate (R02740, EC 5.3.1.9). Catalysed by glucose-6-phosphate isomerase: AWY79_00680.
2-Deoxy-D-ribose 1-phosphate <=> 2-Deoxy-D-ribose 5-phosphate (R02749, EC 5.4.2.7). Catalysed by phosphopentomutase: AWY79_02280.
2-Deoxy-D-ribose 5-phosphate <=> D-Glyceraldehyde 3-phosphate. 2-Deoxy-D-ribose 5-phosphate <=> D-Glyceraldehyde 3-phosphate + Acetaldehyde (R01066, EC 4.1.2.4). Catalysed by deoxyribose-phosphate aldolase: AWY79_02270.
UDP-N-acetylmuramoyl-L-alanyl-gamma-D-glutamyl-L-lysine <=> UDPMurNAc(oyl-L-Ala-D-gamma-Glu-L-Lys-D-Ala-D-Ala). ATP + UDP-N-acetylmuramoyl-L-alanyl-gamma-D-glutamyl-L-lysine + D-Alanyl-D-alanine <=> ADP + Orthophosphate + UDPMurNAc(oyl-L-Ala-D-gamma-Glu-L-Lys-D-Ala-D-Ala) (R04573, EC 6.3.2.10). Catalysed by UDP-N-acetylmuramoyl-tripeptide--D-alanyl-D-alanine ligase: AWY79_05880.
UDPMurNAc(oyl-L-Ala-D-gamma-Glu-L-Lys-D-Ala-D-Ala) <=> MurAc(oyl-L-Ala-D-gamma-Glu-L-Lys-D-Ala-D-Ala)-diphospho-undecaprenol. UDPMurNAc(oyl-L-Ala-D-gamma-Glu-L-Lys-D-Ala-D-Ala) + di-trans,poly-cis-Undecaprenyl phosphate <=> UMP + MurAc(oyl-L-Ala-D-gamma-Glu-L-Lys-D-Ala-D-Ala)-diphospho-undecaprenol (R05629, EC 2.7.8.13). Catalysed by phospho-N-acetylmuramoyl-pentapeptide-transferase: mraY.
MurAc(oyl-L-Ala-D-gamma-Glu-L-Lys-D-Ala-D-Ala)-diphospho-undecaprenol <=> Undecaprenyl-diphospho-N-acetylmuramoyl-(N-acetylglucosamine)-L-alanyl-gamma-D-glutamyl-L-lysyl-D-alanyl-D-alanine. MurAc(oyl-L-Ala-D-gamma-Glu-L-Lys-D-Ala-D-Ala)-diphospho-undecaprenol + UDP-N-acetyl-alpha-D-glucosamine <=> Undecaprenyl-diphospho-N-acetylmuramoyl-(N-acetylglucosamine)-L-alanyl-gamma-D-glutamyl-L-lysyl-D-alanyl-D-alanine + UDP (R05662, EC 2.4.1.227). Catalysed by UDP-N-acetylglucosamine--N-acetylmuramyl-(pentapeptide) pyrophosphoryl-undecaprenol N-acetylglucosamine transferase: AWY79_05860.
XTP <=> Xanthosine 5'-phosphate. XTP + H2O <=> Xanthosine 5'-phosphate + Diphosphate (R02720, EC 3.6.1.66). Catalysed by XTP/dITP diphosphohydrolase: AWY79_04300.
UDP-N-acetylmuramoyl-L-alanine <=> UDP-N-acetylmuramate. ATP + UDP-N-acetylmuramate + L-Alanine <=> ADP + Orthophosphate + UDP-N-acetylmuramoyl-L-alanine (R03193, EC 6.3.2.8). Catalysed by UDP-N-acetylmuramate--alanine ligase: murC (AWY79_05855).
O-Acetyl-L-homoserine <=> L-Cystathionine. O-Acetyl-L-homoserine + L-Cysteine <=> L-Cystathionine + Acetate (R03217, EC 2.5.1.48). Catalysed by cystathionine gamma-synthase: AWY79_03740.
2-Carboxy-2,5-dihydro-5-oxofuran-2-acetate <=> 2-Oxo-2,3-dihydrofuran-5-acetate. 2-Carboxy-2,5-dihydro-5-oxofuran-2-acetate <=> 2-Oxo-2,3-dihydrofuran-5-acetate + CO2 (R03470, EC 4.1.1.44). Catalysed by 4-carboxymuconolactone decarboxylase: AWY79_06710.
2',3'-Cyclic AMP <=> 3'-AMP. 2',3'-Cyclic AMP + H2O <=> 3'-AMP (R03537, EC 3.1.4.16). Catalysed by 2',3'-cyclic-nucleotide 2'-phosphodiesterase: AWY79_00875.
3'-AMP <=> Adenosine. 3'-AMP + H2O <=> Adenosine + Orthophosphate (R01562, EC 3.1.3.6). Catalysed by 5'/3'-nucleotidase: AWY79_12655.
2',3'-Cyclic UMP <=> 3'-UMP. 2',3'-Cyclic UMP + H2O <=> 3'-UMP (R03538, EC 3.1.4.16). Catalysed by 2',3'-cyclic-nucleotide 2'-phosphodiesterase: AWY79_00875.
3'-UMP <=> Uridine. 3'-UMP + H2O <=> Uridine + Orthophosphate (R01877, EC 3.1.3.6). Catalysed by 5'/3'-nucleotidase: AWY79_12655.
Carbamate <=> Carbamoyl phosphate. ATP + Carbamate <=> ADP + Carbamoyl phosphate (R01395, EC 6.3.5.5). Catalysed by carbamoyl-phosphate synthase large subunit: carB; carbamoyl-phosphate synthase small subunit: AWY79_14845.
D-Allose 6-phosphate <=> D-Allulose 6-phosphate (R09030, EC 5.3.1.6). Catalysed by ribose 5-phosphate isomerase B: AWY79_01700.
Hydrogen selenide <=> Selenophosphoric acid. ATP + Hydrogen selenide + H2O <=> AMP + Selenophosphoric acid + Orthophosphate (R03595, EC 2.7.9.3). Catalysed by selenide, water dikinase: AWY79_02035.
Selenophosphoric acid <=> L-Selenocysteinyl-tRNA(Sec). L-Seryl-tRNA(Sec) + Selenophosphoric acid <=> L-Selenocysteinyl-tRNA(Sec) + Orthophosphate (R08219, EC 2.9.1.1). Catalysed by L-seryl-tRNA(Ser) seleniumtransferase: AWY79_09370.
Glutaminyl-tRNA <=> L-Glutamine. ATP + L-Glutamine + tRNA(Gln) <=> AMP + Diphosphate + Glutaminyl-tRNA (R03652, EC 6.1.1.18). Catalysed by glutaminyl-tRNA synthetase: AWY79_06185.
Glutaminyl-tRNA <=> L-Glutamyl-tRNA(Gln). Glutaminyl-tRNA + L-Glutamate + Orthophosphate + ADP <=> L-Glutamyl-tRNA(Gln) + L-Glutamine + ATP + H2O (R03905, EC 6.3.5.7). Catalysed by aspartyl-tRNA(Asn)/glutamyl-tRNA(Gln) amidotransferase subunit A: gatA (AWY79_15015).
2',3'-Cyclic CMP <=> 3'-CMP. 2',3'-Cyclic CMP + H2O <=> 3'-CMP (R03929, EC 3.1.4.16). Catalysed by 2',3'-cyclic-nucleotide 2'-phosphodiesterase: AWY79_00875.
3'-CMP <=> Cytidine. 3'-CMP + H2O <=> Cytidine + Orthophosphate (R02370, EC 3.1.3.6). Catalysed by 5'/3'-nucleotidase: AWY79_12655.
L-Selenocysteine <=> L-Selenocystathionine. O-Phosphorylhomoserine + L-Selenocysteine <=> L-Selenocystathionine + Orthophosphate (R04944, EC 2.5.1.48). Catalysed by cystathionine gamma-synthase: AWY79_03740.
L-Selenomethionine <=> Selenomethionyl-tRNA(Met). ATP + L-Selenomethionine + tRNA(Met) <=> AMP + Diphosphate + Selenomethionyl-tRNA(Met) (R04773, EC 6.1.1.10). Catalysed by methionyl-tRNA synthetase: AWY79_09445.
L-Selenocysteine <=> L-Selenocystathionine. O-Succinyl-L-homoserine + L-Selenocysteine <=> L-Selenocystathionine + Succinate (R04946, EC 2.5.1.48). Catalysed by cystathionine gamma-synthase: AWY79_03740.
2',3'-Cyclic GMP <=> Guanosine 3'-phosphate. 2',3'-Cyclic GMP + H2O <=> Guanosine 3'-phosphate (R05135, EC 3.1.4.16). Catalysed by 2',3'-cyclic-nucleotide 2'-phosphodiesterase: AWY79_00875.
Guanosine 3'-phosphate <=> Guanosine. Guanosine 3'-phosphate + H2O <=> Guanosine + Orthophosphate (R02148, EC 3.1.3.6). Catalysed by 5'/3'-nucleotidase: AWY79_12655.
trans-3-Chloroallyl aldehyde <=> trans-3-Chloro-2-propene-1-ol. trans-3-Chloro-2-propene-1-ol + NAD+ <=> trans-3-Chloroallyl aldehyde + NADH + H+ (R05233, EC 1.1.1.1). Catalysed by alcohol dehydrogenase: AWY79_01845, AWY79_11170.
cis-3-Chloroallyl aldehyde <=> cis-3-Chloro-2-propene-1-ol. cis-3-Chloro-2-propene-1-ol + NAD+ <=> cis-3-Chloroallyl aldehyde + NADH + H+ (R05234, EC 1.1.1.1). Catalysed by alcohol dehydrogenase: AWY79_01845, AWY79_11170.
L-Allothreonine <=> Glycine. L-Allothreonine <=> Glycine + Acetaldehyde (R06171, EC 4.1.2.48). Catalysed by threonine aldolase: AWY79_15560.
L-Allothreonine <=> L-2-Amino-3-oxobutanoic acid. L-Allothreonine + NADP+ <=> L-2-Amino-3-oxobutanoic acid + NADPH + H+ (R10851, EC 1.1.1.381). Catalysed by 3-hydroxy acid dehydrogenase / malonic semialdehyde reductase: AWY79_04235.
(S)-2-Aminobutanoate <=> 2-Oxobutanoate. (S)-2-Aminobutanoate + 2-Oxoglutarate <=> 2-Oxobutanoate + L-Glutamate (R10991, EC 2.6.1.42). Catalysed by branched-chain amino acid aminotransferase: AWY79_10825, AWY79_11485.
Acyl-[acyl-carrier protein] + Malonyl-[acyl-carrier protein] <=> 3-Oxoacyl-[acyl-carrier protein] + CO2 + Acyl-carrier protein (R02768, EC 2.3.1.179). Catalysed by 3-oxoacyl-[acyl-carrier-protein] synthase II: AWY79_05800.

## Other genes on the map
AWY79_01325: ATP synthase subunit B [K02109]
atpC (AWY79_01350): F-type H+-transporting ATPase subunit epsilon [K02114]
AWY79_16665: cytochrome C oxidase subunit I [K02274; EC 7.1.1.9]
AWY79_16650: cytochrome c oxidase subunit II [K02275; EC 7.1.1.9]
AWY79_01305: penicillin-binding protein 2 [K05515; EC 3.4.16.4]
AWY79_13915: acyl-CoA--6-aminopenicillanic acid acyl-transferase [K19200]

## Modules complete in this genome
Lysine biosynthesis, DAP aminotransferase pathway, aspartate => lysine (M00527)
Valine/isoleucine biosynthesis, pyruvate => valine / 2-oxobutanoate => isoleucine (M00019)
Cysteine biosynthesis, serine => cysteine (M00021)
Ornithine biosynthesis, glutamate => ornithine (M00028)
Adenine ribonucleotide biosynthesis, IMP => ADP,ATP (M00049)
Guanine ribonucleotide biosynthesis, IMP => GDP,GTP (M00050)
CMP-KDO biosynthesis, ribulose-5P => CMP-KDO (M00063)
ADP-LDmanHep biosynthesis, sedoheptulose-7P => ADP-LDmanHep (M00064)
Citrate cycle, first carbon oxidation, oxaloacetate => 2-oxoglutarate (M00010)
Glycolysis, core module involving three-carbon compounds (M00002)
PRPP biosynthesis, ribose-5P => PRPP (M00005)
Glycolysis (Embden-Meyerhof pathway), glucose => pyruvate (M00001)
Pantothenate biosynthesis, valine/L-aspartate => pantothenate (M00119)
Pentose phosphate pathway, non-oxidative phase, fructose-6P => ribose-5P (M00007)
Threonine biosynthesis, aspartate => homoserine => threonine (M00018)
Cytochrome c oxidase, prokaryotes (M00155)
UDP-Glc biosynthesis, Glc => UDP-Glc (M00549)
Betaine biosynthesis, choline => betaine (M00555)
Glycine cleavage system (M00621)
Galactose degradation, Leloir pathway, galactose => alpha-D-glucose-1P (M00632)
UDP-Gal biosynthesis, Gal => UDP-Gal (M00554)
F-type ATPase, prokaryotes and chloroplasts (M00157)
Phosphate acetyltransferase-acetate kinase pathway, acetyl-CoA => acetate (M00579)
Leucine biosynthesis, 2-oxoisovalerate => 2-oxoisocaproate (M00432)
Fatty acid biosynthesis, elongation (M00083)
Pyruvate oxidation, pyruvate => acetyl-CoA (M00307)
Phosphatidylethanolamine (PE) biosynthesis, PA => PS => PE (M00093)
Heme biosynthesis, archaea, siroheme => heme (M00847)
dTDP-L-Rha biosynthesis, Glc-1P => dTDP-L-Rha (M00793)
Proline metabolism (M00972)
UDP-GlcNAc biosynthesis, prokaryotes, Fru-6P => UDP-GlcNAc (M00909)
Thiamine salvage pathway, HMP/HET => TMP (M00899)
UDP-MurNAc biosynthesis, Fru-6P => UDP-MurNAc (M00995)
UDP-GlcA/GalA biosynthesis, UDP-Glc => UDP-GlcA => UDP-GalA (M00999)
UDP-Galf biosynthesis, UDP-Glc => UDP-Galf (M01004)
GDP-Man biosynthesis, Fru-6P => GDP-Man (M01000)

## Related pathways
Glycolysis / Gluconeogenesis; Citrate cycle (TCA cycle); Pentose phosphate pathway; Pentose and glucuronate interconversions; Fructose and mannose metabolism; Galactose metabolism; Ascorbate and aldarate metabolism; Fatty acid biosynthesis; Fatty acid degradation; Ubiquinone and other terpenoid-quinone biosynthesis; Oxidative phosphorylation; Arginine biosynthesis; Purine metabolism; Pyrimidine metabolism; Alanine, aspartate and glutamate metabolism; Glycine, serine and threonine metabolism; Monobactam biosynthesis; Cysteine and methionine metabolism; Valine, leucine and isoleucine degradation; Valine, leucine and isoleucine biosynthesis; Lysine biosynthesis; Lysine degradation; Arginine and proline metabolism; Carbapenem biosynthesis; Histidine metabolism; Tyrosine metabolism; Phenylalanine metabolism; Benzoate degradation; Tryptophan metabolism; Phenylalanine, tyrosine and tryptophan biosynthesis; Novobiocin biosynthesis; beta-Alanine metabolism; Taurine and hypotaurine metabolism; Phosphonate and phosphinate metabolism; Selenocompound metabolism; Cyanoamino acid metabolism; D-Amino acid metabolism; Glutathione metabolism; Starch and sucrose metabolism; Amino sugar and nucleotide sugar metabolism; Streptomycin biosynthesis; Polyketide sugar unit biosynthesis; Acarbose and validamycin biosynthesis; Lipopolysaccharide biosynthesis; O-Antigen nucleotide sugar biosynthesis; Exopolysaccharide biosynthesis; Peptidoglycan biosynthesis; Teichoic acid biosynthesis; Glycerolipid metabolism; Inositol phosphate metabolism; Glycerophospholipid metabolism; Pyruvate metabolism; Chloroalkane and chloroalkene degradation; Naphthalene degradation; Aminobenzoate degradation; Glyoxylate and dicarboxylate metabolism; Nitrotoluene degradation; Propanoate metabolism; Butanoate metabolism; C5-Branched dibasic acid metabolism; One carbon pool by folate; Methane metabolism; Carbon fixation by Calvin cycle; Other carbon fixation pathways; Thiamine metabolism; Riboflavin metabolism; Vitamin B6 metabolism; Nicotinate and nicotinamide metabolism; Pantothenate and CoA biosynthesis; Biotin metabolism; Lipoic acid metabolism; Folate biosynthesis; Porphyrin metabolism; Terpenoid backbone biosynthesis; Nitrogen metabolism; Sulfur metabolism; Biosynthesis of vancomycin group antibiotics
